# Cardiolipin Biosynthesis CL(14:0/18:0/18:1(9Z)/20:1(11Z)) (SMP0096708, PW097731)

Organism: Drosophila melanogaster
Category: Metabolic

## Description
Cardiolipin (CL) is an important component of the inner mitochondrial membrane where it constitutes about 20% of the total lipid composition. It is essential for the optimal function of numerous enzymes that are involved in mitochondrial energy metabolism (Wikipedia). Cardiolipin biosynthesis occurs mainly in the mitochondria, but there also exists an alternative synthesis route for CDP-diacylglycerol that takes place in the endoplasmic reticulum. This second route may supplement this pathway. All membrane-localized enzymes are coloured dark green in the image. First, dihydroxyacetone phosphate (or glycerone phosphate) from glycolysis is used by the cytosolic enzyme glycerol-3-phosphate dehydrogenase [NAD(+)] to synthesize sn-glycerol 3-phosphate. Second, the mitochondrial outer membrane enzyme glycerol-3-phosphate acyltransferase esterifies an acyl-group to the sn-1 position of sn-glycerol 3-phosphate to form 1-acyl-sn-glycerol 3-phosphate (lysophosphatidic acid or LPA). Third, the enzyme 1-acyl-sn-glycerol-3-phosphate acyltransferase converts LPA into phosphatidic acid (PA or 1,2-diacyl-sn-glycerol 3-phosphate) by esterifying an acyl-group to the sn-2 position of the glycerol backbone. PA is then transferred to the inner mitochondrial membrane to continue cardiolipin synthesis. Fourth, magnesium-dependent phosphatidate cytidylyltransferase catalyzes the conversion of PA into CDP-diacylglycerol. Fifth, CDP-diacylglycerol--glycerol-3-phosphate 3-phosphatidyltransferase synthesizes phosphatidylglycerophosphate (PGP). Sixth, phosphatidylglycerophosphatase and protein-tyrosine phosphatase dephosphorylates PGP to form phosphatidylglycerol (PG). Last, cardiolipin synthase catalyzes the synthesis of cardiolipin by transferring a phosphatidyl group from a second CDP-diacylglycerol to PG. It requires a divalent metal cation cofactor.

## Steps
1. NADH + Dihydroxyacetone phosphate + Hydrogen Ion => NAD + Glycerol 3-phosphate; catalysed by Glycerol-3-phosphate dehydrogenase [NAD(+)], cytoplasmic (Gpdh)
2. Tetradecanoyl-CoA + Glycerol 3-phosphate => Coenzyme A + LPA(14:0/0:0); catalysed by BcDNA.GH07066 (mino)
3. Stearoyl-CoA + LPA(14:0/0:0) => Coenzyme A + PA(14:0/18:0); catalysed by 1-acyl-sn-glycerol-3-phosphate acyltransferase (Agpat1)
4. Transport: PA(14:0/18:0) [Mitochondrial Outer Membrane] => PA(14:0/18:0) [Mitochondrial Inner Membrane]
5. Cytidine triphosphate + PA(14:0/18:0) => CDP-DG(14:0/18:0) + Pyrophosphate; catalysed by Phosphatidate cytidylyltransferase (CdsA-RA); EC 2.7.7.41
6. CDP-DG(14:0/18:0) + Glycerol 3-phosphate => Cytidine monophosphate + PGP(14:0/18:0); catalysed by CDP-diacylglycerol--glycerol-3-phosphate 3-phosphatidyltransferase (PL D); EC 2.7.8.5
7. Water + PGP(14:0/18:0) => PG(14:0/18:0) + Phosphate; catalysed by Phosphatidylglycerophosphatase and protein-tyrosine phosphatase 1 (PTPMT1)
8. CDP-DG(18:1(9Z)/20:1(11Z)) + PG(14:0/18:0) => Cytidine monophosphate + CL(14:0/18:0/18:1(9Z)/20:1(11Z)); catalysed by Probable cardiolipin synthase (CMP-forming) (CLS)

## Linked pathways
Glycolysis via Dihydroxyacetone phosphate

## Proteins
Phosphatidate cytidylyltransferase (CdsA-RA, B6IDT4); BcDNA.GH07066 (mino, Q9Y137); 1-acyl-sn-glycerol-3-phosphate acyltransferase (Agpat1, Q9VYJ4); Glycerol-3-phosphate dehydrogenase [NAD(+)], cytoplasmic (Gpdh, Q9VML0); CDP-diacylglycerol--glycerol-3-phosphate 3-phosphatidyltransferase (PL D, Q9VE36); Phosphatidylglycerophosphatase and protein-tyrosine phosphatase 1 (PTPMT1, Q9VCI6); Probable cardiolipin synthase (CMP-forming) (CLS, Q9VBN4)

## Metabolites
CDP-DG(14:0/18:0); CDP-DG(18:1(9Z)/20:1(11Z)); CL(14:0/18:0/18:1(9Z)/20:1(11Z)); Coenzyme A; Cytidine monophosphate; Cytidine triphosphate; Dihydroxyacetone phosphate; Glycerol 3-phosphate; Hydrogen Ion; LPA(14:0/0:0); NAD; NADH; PA(14:0/18:0); PG(14:0/18:0); PGP(14:0/18:0); Phosphate; Pyrophosphate; Stearoyl-CoA; Tetradecanoyl-CoA; Water